One subsystem of AGORA2 Enterococcus faecalis TX1346, a genome-scale metabolic model of Enterococcus faecalis TX1346, version 2.01: 117 reactions and 7 genes.

- 2-methylpropionyl-ACP,isobutyryl-ACP + H+ + Malonyl-[acyl-carrier protein] => 4-methyl-3-oxo-pentanoyl-ACP + acyl carrier protein + CO2 in the cytosol. 2-methylpropionyl-ACPmalonyl-[acyl-carrier-protein] C-acyltransferase (decarboxylating) (EC 2.3.1.41), encoded by HMPREF9519_RS08710 and (HMPREF9519_RS15580 or HMPREF9519_RS08685).
- 4-methyl-3-oxo-pentanoyl-ACP + H+ + NADPH <=> 4-methyl-3-hydroxy-pentanoyl-ACP + NADP+ in the cytosol. 4-methyl-3-oxo-pentanoyl-ACPNADP+ oxidoreductase (EC 1.1.1.100), encoded by HMPREF9519_RS08690.
- 3-methylbutanoyl-ACP,isovaleryl-ACP + H+ + Malonyl-[acyl-carrier protein] => 5-methyl-3-oxo-hexanoyl-ACP + acyl carrier protein + CO2 in the cytosol. 3-methylbutanoyl-ACPmalonyl-[acyl-carrier-protein] C-acyltransferase (decarboxylating) (EC 2.3.1.41), encoded by HMPREF9519_RS08710 and (HMPREF9519_RS08685 or HMPREF9519_RS15580).
- 5-methyl-3-oxo-hexanoyl-ACP + H+ + NADPH <=> 5-methyl-3-hydroxy-hexanoyl-ACP + NADP+ in the cytosol. 5-methyl-3-oxo-hexanoyl-ACPNADP+ oxidoreductase (EC 1.1.1.100), encoded by HMPREF9519_RS08690.
- 5-methyl-3-hydroxy-hexanoyl-ACP => 5-methyl-trans-hex-2-enoyl-ACP + H2O in the cytosol. 5-methyl-3-hydroxy-hexanoyl-ACP hydro-lyase (EC 4.2.1.59), no gene assigned.
- 5-methyl-trans-hex-2-enoyl-ACP + H+ + NADH => 5-methyl-hexanoyl-ACP + NAD+ in the cytosol. 5-methyl-trans-hex-2-enoyl-ACPNAD+ oxidoreductase (A-specific) (EC 1.3.1.9), encoded by HMPREF9519_RS15575.
- 5-methyl-hexanoyl-ACP + H+ + Malonyl-[acyl-carrier protein] => 7-methyl-3-oxo-octanoyl-ACP + acyl carrier protein + CO2 in the cytosol. 5-methyl-hexanoyl-ACPmalonyl-[acyl-carrier-protein] C-acyltransferase (decarboxylating) (EC 2.3.1.41), encoded by (HMPREF9519_RS08685 or HMPREF9519_RS15580) and HMPREF9519_RS08710.
- 7-methyl-3-oxo-octanoyl-ACP + H+ + NADPH <=> 7-methyl-3-hydroxy-octanoyl-ACP + NADP+ in the cytosol. 7-methyl-3-oxo-octanoyl-ACPNADP+ oxidoreductase (EC 1.1.1.100), encoded by HMPREF9519_RS08690.
- 7-methyl-3-hydroxy-octanoyl-ACP => 7-methyl-trans-oct-2-enoyl-ACP + H2O in the cytosol. 7-methyl-3-hydroxy-octanoyl-ACP hydro-lyase (EC 4.2.1.59), no gene assigned.
- 7-methyl-trans-oct-2-enoyl-ACP + H+ + NADH => 7-methyl-octanoyl-ACP + NAD+ in the cytosol. 7-methyl-trans-oct-2-enoyl-ACPNAD+ oxidoreductase (A-specific) (EC 1.3.1.9), encoded by HMPREF9519_RS15575.
- 7-methyl-octanoyl-ACP + H+ + Malonyl-[acyl-carrier protein] => 9-methyl-3-oxo-decanoyl-ACP + acyl carrier protein + CO2 in the cytosol. 7-methyl-octanoyl-ACPmalonyl-[acyl-carrier-protein] C-acyltransferase (decarboxylating) (EC 2.3.1.41), encoded by HMPREF9519_RS08710 and (HMPREF9519_RS08685 or HMPREF9519_RS15580).
- 9-methyl-3-oxo-decanoyl-ACP + H+ + NADPH <=> 9-methyl-3-hydroxy-decanoyl-ACP + NADP+ in the cytosol. 9-methyl-3-oxo-decanoyl-ACPNADP+ oxidoreductase (EC 1.1.1.100), encoded by HMPREF9519_RS08690.
- 9-methyl-3-hydroxy-decanoyl-ACP => 9-methyl-trans-dec-2-enoyl-ACP + H2O in the cytosol. 9-methyl-3-hydroxy-decanoyl-ACP hydro-lyase (EC 4.2.1.59), no gene assigned.
- 9-methyl-trans-dec-2-enoyl-ACP + H+ + NADH => 9-methyl-decanoyl-ACP + NAD+ in the cytosol. 9-methyl-trans-dec-2-enoyl-ACPNAD+ oxidoreductase (A-specific) (EC 1.3.1.9), encoded by HMPREF9519_RS15575.
- 9-methyl-decanoyl-ACP + H+ + Malonyl-[acyl-carrier protein] => 11-methyl-3-oxo-dodecanoyl-ACP + acyl carrier protein + CO2 in the cytosol. 9-methyl-decanoyl-ACPmalonyl-[acyl-carrier-protein] C-acyltransferase (decarboxylating) (EC 2.3.1.41), encoded by HMPREF9519_RS08710 and (HMPREF9519_RS15580 or HMPREF9519_RS08685).
- 11-methyl-3-oxo-dodecanoyl-ACP + H+ + NADPH <=> 11-methyl-3-hydroxy-dodecanoyl-ACP + NADP+ in the cytosol. 11-methyl-3-oxo-dodecanoyl-ACPNADP+ oxidoreductase (EC 1.1.1.100), encoded by HMPREF9519_RS08690.
- 11-methyl-3-hydroxy-dodecanoyl-ACP => 11-methyl-trans-dodec-2-enoyl-ACP + H2O in the cytosol. 11-methyl-3-hydroxy-dodecanoyl-ACP hydro-lyase (EC 4.2.1.59), no gene assigned.
- 11-methyl-trans-dodec-2-enoyl-ACP + H+ + NADH => 11-methyl-dodecanoyl-ACP + NAD+ in the cytosol. 11-methyl-trans-dodec-2-enoyl-ACPNAD+ oxidoreductase (A-specific) (EC 1.3.1.9), encoded by HMPREF9519_RS15575.
- 11-methyl-dodecanoyl-ACP + H+ + Malonyl-[acyl-carrier protein] => 13-methyl-3-oxo-tetra-decanoyl-ACP + acyl carrier protein + CO2 in the cytosol. 11-methyl-dodecanoyl-ACPmalonyl-[acyl-carrier-protein] C-acyltransferase (decarboxylating) (EC 2.3.1.41), encoded by (HMPREF9519_RS08685 or HMPREF9519_RS15580) and HMPREF9519_RS08710.
- 13-methyl-3-oxo-tetra-decanoyl-ACP + H+ + NADPH <=> 13-methyl-3-hydroxy-tetra-decanoyl-ACP + NADP+ in the cytosol. 13-methyl-3-oxo-tetra-decanoyl-ACPNADP+ oxidoreductase (EC 1.1.1.100), encoded by HMPREF9519_RS08690.
- 13-methyl-3-hydroxy-tetra-decanoyl-ACP => 13-methyl-trans-tetra-dec-2-enoyl-ACP + H2O in the cytosol. 13-methyl-3-hydroxy-tetra-decanoyl-ACP hydro-lyase (EC 4.2.1.59), no gene assigned.
- 13-methyl-trans-tetra-dec-2-enoyl-ACP + H+ + NADH => 13-methyl-tetra-decanoyl-ACP + NAD+ in the cytosol. 13-methyl-trans-tetra-dec-2-enoyl-ACPNAD+ oxidoreductase (A-specific) (EC 1.3.1.9), encoded by HMPREF9519_RS15575.
- 13-methyl-tetra-decanoyl-ACP + H+ + Malonyl-[acyl-carrier protein] => 15-methyl-3-oxo-hexa-decanoyl-ACP + acyl carrier protein + CO2 in the cytosol. 13-methyl-tetra-decanoyl-ACPmalonyl-[acyl-carrier-protein] C-acyltransferase (decarboxylating) (EC 2.3.1.41), encoded by HMPREF9519_RS08710 and (HMPREF9519_RS15580 or HMPREF9519_RS08685).
- 15-methyl-3-oxo-hexa-decanoyl-ACP + H+ + NADPH <=> 15-methyl-3-hydroxy-hexa-decanoyl-ACP + NADP+ in the cytosol. 15-methyl-3-oxo-hexa-decanoyl-ACPNADP+ oxidoreductase (EC 1.1.1.100), encoded by HMPREF9519_RS08690.
- 15-methyl-3-hydroxy-hexa-decanoyl-ACP => 15-methyl-trans-hexa-dec-2-enoyl-ACP + H2O in the cytosol. 15-methyl-3-hydroxy-hexa-decanoyl-ACP hydro-lyase (EC 4.2.1.59), no gene assigned.
- 15-methyl-trans-hexa-dec-2-enoyl-ACP + H+ + NADH => 15-methyl-hexa-decanoyl-ACP + NAD+ in the cytosol. 15-methyl-trans-hexa-dec-2-enoyl-ACPNAD+ oxidoreductase (A-specific) (EC 1.3.1.9), encoded by HMPREF9519_RS15575.
- 2-methylbutanoyl-ACP,2-methylbutyryl-ACP + H+ + Malonyl-[acyl-carrier protein] => 4-methyl-3-oxo-hexanoyl-ACP + acyl carrier protein + CO2 in the cytosol. 4-methyl-3-oxo-hexanoyl-ACPmalonyl-[acyl-carrier-protein] C-acyltransferase (decarboxylating) (EC 2.3.1.41), encoded by (HMPREF9519_RS08685 or HMPREF9519_RS15580) and HMPREF9519_RS08710.
- 4-methyl-3-oxo-hexanoyl-ACP + H+ + NADPH <=> 4-methyl-3-hydroxy-hexanoyl-ACP + NADP+ in the cytosol. 4-methyl-3-oxo-hexanoyl-ACPNADP+ oxidoreductase (EC 1.1.1.100), encoded by HMPREF9519_RS08690.
- 4-methyl-3-hydroxy-hexanoyl-ACP => 4-methyl-trans-hex-2-enoyl-ACP + H2O in the cytosol. 4-methyl-3-hydroxy-hexanoyl-ACP hydro-lyase (EC 4.2.1.59), no gene assigned.
- 4-methyl-trans-hex-2-enoyl-ACP + H+ + NADH => 4-methyl-hexanoyl-ACP + NAD+ in the cytosol. 4-methyl-trans-hex-2-enoyl-ACPNAD+ oxidoreductase (A-specific) (EC 1.3.1.9), encoded by HMPREF9519_RS15575.
- 4-methyl-hexanoyl-ACP + H+ + Malonyl-[acyl-carrier protein] => 6-methyl-3-oxo-octanoyl-ACP + acyl carrier protein + CO2 in the cytosol. 4-methyl-hexanoyl-ACPmalonyl-[acyl-carrier-protein] C-acyltransferase (decarboxylating) (EC 2.3.1.41), encoded by (HMPREF9519_RS08685 or HMPREF9519_RS15580) and HMPREF9519_RS08710.
- 6-methyl-3-oxo-octanoyl-ACP + H+ + NADPH <=> 6-methyl-3-hydroxy-octanoyl-ACP + NADP+ in the cytosol. 6-methyl-3-oxo-octanoyl-ACPNADP+ oxidoreductase (EC 1.1.1.100), encoded by HMPREF9519_RS08690.
- 6-methyl-3-hydroxy-octanoyl-ACP => 6-methyl-trans-oct-2-enoyl-ACP + H2O in the cytosol. 6-methyl-3-hydroxy-octanoyl-ACP hydro-lyase (EC 4.2.1.59), no gene assigned.
- 6-methyl-trans-oct-2-enoyl-ACP + H+ + NADH => 6-methyl-octanoyl-ACP + NAD+ in the cytosol. 6-methyl-trans-oct-2-enoyl-ACPNAD+ oxidoreductase (A-specific) (EC 1.3.1.9), encoded by HMPREF9519_RS15575.
- 6-methyl-octanoyl-ACP + H+ + Malonyl-[acyl-carrier protein] => 8-methyl-3-oxo-decanoyl-ACP + acyl carrier protein + CO2 in the cytosol. 6-methyl-octanoyl-ACPmalonyl-[acyl-carrier-protein] C-acyltransferase (decarboxylating) (EC 2.3.1.41), encoded by HMPREF9519_RS08710 and (HMPREF9519_RS15580 or HMPREF9519_RS08685).
- 8-methyl-3-oxo-decanoyl-ACP + H+ + NADPH <=> 8-methyl-3-hydroxy-decanoyl-ACP + NADP+ in the cytosol. 8-methyl-3-oxo-decanoyl-ACPNADP+ oxidoreductase (EC 1.1.1.100), encoded by HMPREF9519_RS08690.
- 8-methyl-3-hydroxy-decanoyl-ACP => 8-methyl-trans-dec-2-enoyl-ACP + H2O in the cytosol. 8-methyl-3-hydroxy-decanoyl-ACP hydro-lyase (EC 4.2.1.59), no gene assigned.
- 8-methyl-trans-dec-2-enoyl-ACP + H+ + NADH => 8-methyl-decanoyl-ACP + NAD+ in the cytosol. 8-methyl-trans-dec-2-enoyl-ACPNAD+ oxidoreductase (A-specific) (EC 1.3.1.9), encoded by HMPREF9519_RS15575.
- 8-methyl-decanoyl-ACP + H+ + Malonyl-[acyl-carrier protein] => 10-methyl-3-oxo-dodecanoyl-ACP + acyl carrier protein + CO2 in the cytosol. 8-methyl-decanoyl-ACPmalonyl-[acyl-carrier-protein] C-acyltransferase (decarboxylating) (EC 2.3.1.41), encoded by HMPREF9519_RS08710 and (HMPREF9519_RS15580 or HMPREF9519_RS08685).
- 10-methyl-3-oxo-dodecanoyl-ACP + H+ + NADPH <=> 10-methyl-3-hydroxy-dodecanoyl-ACP + NADP+ in the cytosol. 10-methyl-3-oxo-dodecanoyl-ACPNADP+ oxidoreductase (EC 1.1.1.100), encoded by HMPREF9519_RS08690.
- 10-methyl-3-hydroxy-dodecanoyl-ACP => 10-methyl-trans-dodec-2-enoyl-ACP + H2O in the cytosol. 10-methyl-3-hydroxy-dodecanoyl-ACP hydro-lyase (EC 4.2.1.59), no gene assigned.
- 10-methyl-trans-dodec-2-enoyl-ACP + H+ + NADH => 10-methyl-dodecanoyl-ACP + NAD+ in the cytosol. 10-methyl-trans-dodec-2-enoyl-ACPNAD+ oxidoreductase (A-specific) (EC 1.3.1.9), encoded by HMPREF9519_RS15575.
- 10-methyl-dodecanoyl-ACP + H+ + Malonyl-[acyl-carrier protein] => 12-methyl-3-oxo-tetra-decanoyl-ACP + acyl carrier protein + CO2 in the cytosol. 10-methyl-dodecanoyl-ACPmalonyl-[acyl-carrier-protein] C-acyltransferase (decarboxylating) (EC 2.3.1.41), encoded by HMPREF9519_RS08710 and (HMPREF9519_RS15580 or HMPREF9519_RS08685).
- 12-methyl-3-oxo-tetra-decanoyl-ACP + H+ + NADPH <=> 12-methyl-3-hydroxy-tetra-decanoyl-ACP + NADP+ in the cytosol. 12-methyl-3-oxo-tetra-decanoyl-ACPNADP+ oxidoreductase (EC 1.1.1.100), encoded by HMPREF9519_RS08690.
- 12-methyl-3-hydroxy-tetra-decanoyl-ACP => 12-methyl-trans-tetra-dec-2-enoyl-ACP + H2O in the cytosol. 12-methyl-3-hydroxy-tetra-decanoyl-ACP hydro-lyase (EC 4.2.1.59), no gene assigned.
- 12-methyl-trans-tetra-dec-2-enoyl-ACP + H+ + NADH => 12-methyl-tetra-decanoyl-ACP + NAD+ in the cytosol. 12-methyl-trans-tetra-dec-2-enoyl-ACPNAD+ oxidoreductase (A-specific) (EC 1.3.1.9), encoded by HMPREF9519_RS15575.
- 12-methyl-tetra-decanoyl-ACP + H+ + Malonyl-[acyl-carrier protein] => 14-methyl-3-oxo-hexa-decanoyl-ACP + acyl carrier protein + CO2 in the cytosol. 12-methyl-tetra-decanoyl-ACPmalonyl-[acyl-carrier-protein] C-acyltransferase (decarboxylating) (EC 2.3.1.41), encoded by (HMPREF9519_RS15580 or HMPREF9519_RS08685) and HMPREF9519_RS08710.
- 14-methyl-3-oxo-hexa-decanoyl-ACP + H+ + NADPH <=> 14-methyl-3-hydroxy-hexa-decanoyl-ACP + NADP+ in the cytosol. 14-methyl-3-oxo-hexa-decanoyl-ACPNADP+ oxidoreductase (EC 1.1.1.100), encoded by HMPREF9519_RS08690.
- 14-methyl-3-hydroxy-hexa-decanoyl-ACP => 14-methyl-trans-hexa-dec-2-enoyl-ACP + H2O in the cytosol. 14-methyl-3-hydroxy-hexa-decanoyl-ACP hydro-lyase (EC 4.2.1.59), no gene assigned.
- 14-methyl-trans-hexa-dec-2-enoyl-ACP + H+ + NADH => 14-methyl-hexa-decanoyl-ACP + NAD+ in the cytosol. 14-methyl-trans-hexa-dec-2-enoyl-ACPNAD+ oxidoreductase (A-specific) (EC 1.3.1.9), encoded by HMPREF9519_RS15575.
- 10-methyl-trans-undec-2-enoyl-ACP + H+ + NADH => 10-methyl-undecanoyl-ACP + NAD+ in the cytosol. 10-methyl-trans-undec-2-enoyl-ACPNAD+ oxidoreductase (A-specific) (EC 1.3.1.9), encoded by HMPREF9519_RS15575.
- 10-methyl-undecanoyl-ACP + H+ + Malonyl-[acyl-carrier protein] => 12-methyl-3-oxo-tridecanoyl-ACP + acyl carrier protein + CO2 in the cytosol. 10-methyl-undecanoyl-ACPmalonyl-[acyl-carrier-protein] C-acyltransferase (decarboxylating) (EC 2.3.1.41), encoded by HMPREF9519_RS08710 and (HMPREF9519_RS08685 or HMPREF9519_RS15580).
- 12-methyl-3-oxo-tridecanoyl-ACP + H+ + NADPH <=> 12-methyl-3-hydroxy-tridecanoyl-ACP + NADP+ in the cytosol. 12-methyl-3-oxo-tridecanoyl-ACPNADP+ oxidoreductase (EC 1.1.1.100), encoded by HMPREF9519_RS08690.
- 12-methyl-trans-tridec-2-enoyl-ACP + H+ + NADH => 12-methyl-tridecanoyl-ACP + NAD+ in the cytosol. 12-methyl-trans-tridec-2-enoyl-ACPNAD+ oxidoreductase (A-specific) (EC 1.3.1.9), encoded by HMPREF9519_RS15575.
- 12-methyl-tridecanoyl-ACP + H+ + Malonyl-[acyl-carrier protein] => 14-methyl-3-oxo-pentadecanoyl-ACP + acyl carrier protein + CO2 in the cytosol. 12-methyl-tridecanoyl-ACPmalonyl-[acyl-carrier-protein] C-acyltransferase (decarboxylating) (EC 2.3.1.41), encoded by (HMPREF9519_RS15580 or HMPREF9519_RS08685) and HMPREF9519_RS08710.
- 14-methyl-3-oxo-pentadecanoyl-ACP + H+ + NADPH <=> 14-methyl-3-hydroxy-pentadecanoyl-ACP + NADP+ in the cytosol. 14-methyl-3-oxo-pentadecanoyl-ACPNADP+ oxidoreductase (EC 1.1.1.100), encoded by HMPREF9519_RS08690.
- 14-methyl-trans-pentadec-2-enoyl-ACP + H+ + NADH => 14-methyl-pentadecanoyl-ACP + NAD+ in the cytosol. 14-methyl-trans-pentadec-2-enoyl-ACPNAD+ oxidoreductase (A-specific) (EC 1.3.1.9), encoded by HMPREF9519_RS15575.
- 4-methyl-trans-pent-2-enoyl-ACP + H+ + NADH => 4-methyl-pentanoyl-ACP + NAD+ in the cytosol. 4-methyl-trans-pent-2-enoyl-ACPNAD+ oxidoreductase (A-specific) (EC 1.3.1.9), encoded by HMPREF9519_RS15575.
- 4-methyl-pentanoyl-ACP + H+ + Malonyl-[acyl-carrier protein] => 6-methyl-3-oxo-heptanoyl-ACP + acyl carrier protein + CO2 in the cytosol. 4-methyl-pentanoyl-ACPmalonyl-[acyl-carrier-protein] C-acyltransferase (decarboxylating) (EC 2.3.1.41), encoded by (HMPREF9519_RS08685 or HMPREF9519_RS15580) and HMPREF9519_RS08710.
- 6-methyl-3-oxo-heptanoyl-ACP + H+ + NADPH <=> 6-methyl-3-hydroxy-heptanoyl-ACP + NADP+ in the cytosol. 6-methyl-3-oxo-heptanoyl-ACPNADP+ oxidoreductase (EC 1.1.1.100), encoded by HMPREF9519_RS08690.
- 6-methyl-trans-hept-2-enoyl-ACP + H+ + NADH => 6-methyl-heptanoyl-ACP + NAD+ in the cytosol. 6-methyl-trans-hept-2-enoyl-ACPNAD+ oxidoreductase (A-specific) (EC 1.3.1.9), encoded by HMPREF9519_RS15575.
- 6-methyl-heptanoyl-ACP + H+ + Malonyl-[acyl-carrier protein] => 8-methyl-3-oxo-nonanoyl-ACP + acyl carrier protein + CO2 in the cytosol. 6-methyl-heptanoyl-ACPmalonyl-[acyl-carrier-protein] C-acyltransferase (decarboxylating) (EC 2.3.1.41), encoded by (HMPREF9519_RS08685 or HMPREF9519_RS15580) and HMPREF9519_RS08710.
- 8-methyl-3-oxo-nonanoyl-ACP + H+ + NADPH <=> 8-methyl-3-hydroxy-nonanoyl-ACP + NADP+ in the cytosol. 8-methyl-3-oxo-nonanoyl-ACPNADP+ oxidoreductase (EC 1.1.1.100), encoded by HMPREF9519_RS08690.
- 8-methyl-trans-non-2-enoyl-ACP + H+ + NADH => 8-methyl-nonanoyl-ACP + NAD+ in the cytosol. 8-methyl-trans-non-2-enoyl-ACPNAD+ oxidoreductase (A-specific) (EC 1.3.1.9), encoded by HMPREF9519_RS15575.
- 8-methyl-nonanoyl-ACP + H+ + Malonyl-[acyl-carrier protein] => 10-methyl-3-oxo-undecanoyl-ACP + acyl carrier protein + CO2 in the cytosol. 8-methyl-nonanoyl-ACPmalonyl-[acyl-carrier-protein] C-acyltransferase (decarboxylating) (EC 2.3.1.41), encoded by HMPREF9519_RS08710 and (HMPREF9519_RS15580 or HMPREF9519_RS08685).
- 10-methyl-3-oxo-undecanoyl-ACP + H+ + NADPH <=> 10-methyl-3-hydroxy-undecanoyl-ACP + NADP+ in the cytosol. 10-methyl-3-oxo-undecanoyl-ACPNADP+ oxidoreductase (EC 1.1.1.100), encoded by HMPREF9519_RS08690.
- (S)-3-hydroxybutanoyl-CoA(4-) <=> crotonoyl-CoA(4-) + H2O in the cytosol. 3-hydroxyacyl-CoA dehydratase (3-hydroxybutanoyl-CoA) (EC 4.2.1.17), encoded by WP_002357164.1.
- 2-Methylprop-2-enoyl-CoA + H2O => (S)-3-Hydroxyisobutyryl-CoA in the cytosol. 3-hydroxyacyl-CoA dehydratase (3-hydroxyisobutyryl-CoA) (EC 4.2.1.17), encoded by WP_002357164.1.
- (S)-3-Hydroxyoctanoyl-CoA <=> H2O + trans-Oct-2-enoyl-CoA in the cytosol. 3-hydroxyacyl-CoA dehydratase (3-hydroxyoctanoyl-CoA) (EC 4.2.1.17), encoded by WP_002357164.1.
- (S)-3-Hydroxydecanoyl-CoA <=> trans-Dec-2-enoyl-CoA + H2O in the cytosol. 3-hydroxyacyl-CoA dehydratase (3-hydroxydecanoyl-CoA) (EC 4.2.1.17), encoded by WP_002357164.1.
- (S)-3-Hydroxydodecanoyl-CoA <=> trans-Dodec-2-enoyl-CoA + H2O in the cytosol. 3-hydroxyacyl-CoA dehydratase (3-hydroxydodecanoyl-CoA) (EC 4.2.1.17), encoded by WP_002357164.1.
- (S)-3-Hydroxytetradecanoyl-CoA <=> H2O + trans-Tetradec-2-enoyl-CoA in the cytosol. 3-hydroxyacyl-CoA dehydratase (3-hydroxytetradecanoyl-CoA) (EC 4.2.1.17), encoded by WP_002357164.1.
- (S)-3-Hydroxyhexadecanoyl-CoA <=> H2O + trans-Hexadec-2-enoyl-CoA in the cytosol. 3-hydroxyacyl-CoA dehydratase (3-hydroxyhexadecanoyl-CoA) (EC 4.2.1.17), encoded by WP_002357164.1.
- 2-methylcrotonoyl-CoA(4-) + H2O <=> (2S,3S)-3-hydroxy-2-methylbutanoyl-CoA(4-) in the cytosol. 2-Methylprop-2-enoyl-CoA (2-Methylbut-2-enoyl-CoA) (EC 4.2.1.17), encoded by WP_002357164.1.
- ATP + CoA + tetradecanoate (n-C14:0) => AMP + Diphosphate + Tetradecanoyl-CoA (n-C14:0CoA) in the cytosol. Fatty-Acid- Coenzyme A Ligase (Tetradecanoate) (EC 6.2.1.3), encoded by HMPREF9519_RS08895.
- ATP + CoA + Hexadecanoate (n-C16:0) => AMP + Palmitoyl-CoA (n-C16:0CoA) + Diphosphate in the cytosol. C160 Fatty Acid Activation (EC 6.2.1.3), encoded by HMPREF9519_RS08895.
- ATP + CoA + Hexadecenoate (n-C16:1) <=> AMP + Hexadecenoyl-CoA (n-C16:1CoA) + Diphosphate in the cytosol. Fatty-Acid- Coenzyme A Ligase (Hexadecenoate), encoded by HMPREF9519_RS08895.
- ATP + CoA + octadecanoate (n-C18:0) => AMP + Diphosphate + Stearoyl-CoA (n-C18:0CoA) in the cytosol. C180 Fatty Acid Activation (EC 6.2.1.3), encoded by HMPREF9519_RS08895.
- ATP + CoA + octadecenoate (n-C18:1) => AMP + Octadecenoyl-CoA (n-C18:1CoA) + Diphosphate in the cytosol. C181 Fatty Acid Activation (EC 6.2.1.3), encoded by HMPREF9519_RS08895.
- ATP + CoA + Fatty acid (Anteiso-C15:0) <=> fa4coa,Anteiso-C15:0 CoA Anteisopentadecanoyl-CoA + AMP + Diphosphate in the cytosol. fatty-acid--CoA ligase (ANTEISO15) (EC 6.2.1.3), encoded by HMPREF9519_RS08895.
- ATP + CoA + Fatty acid (Anteiso-C17:0) <=> fa12coa,Anteiso-C17:0 CoA Anteisoheptadecanoyl-CoA + AMP + Diphosphate in the cytosol. fatty-acid--CoA ligase (ANTEISO17) (EC 6.2.1.3), encoded by HMPREF9519_RS08895.
- ATP + CoA + Fatty acid (Iso-C14:0) <=> AMP + fa1coa,Iso-C14:0 CoA Isotetradecanoyl-CoA + Diphosphate in the cytosol. fatty-acid--CoA ligase (ISO14) (EC 6.2.1.3), encoded by HMPREF9519_RS08895.
- ATP + CoA + Fatty acid (Iso-C15:0) <=> AMP + fa3coa,Iso-C15:0 CoA Isopentadecanoyl-CoA + Diphosphate in the cytosol. fatty-acid--CoA ligase (ISO15) (EC 6.2.1.3), encoded by HMPREF9519_RS08895.
- ATP + CoA + Fatty acid (iso-C16:0) <=> AMP + fa6coa,Iso-C16:0 CoA Isohexadecanoyl-CoA + Diphosphate in the cytosol. fatty-acid--CoA ligase (ISO16) (EC 6.2.1.3), encoded by HMPREF9519_RS08895.
- ATP + CoA + Fatty acid (Iso-C17:0) <=> AMP + fa11coa, Iso-C17:0 CoA Isoheptadecanoyl-CoA + Diphosphate in the cytosol. fatty-acid--CoA ligase (ISO17) (EC 6.2.1.3), encoded by HMPREF9519_RS08895.
- Acetyl-ACP + H+ + Malonyl-[acyl-carrier protein] => acyl carrier protein + Acetoacetyl-ACP + CO2 in the cytosol. beta-ketoacyl-ACP synthase (EC 2.3.1.41), encoded by (HMPREF9519_RS08685 or HMPREF9519_RS15580) and HMPREF9519_RS08710.
- Acetoacetyl-ACP + H+ + NADPH <=> (3R)-3-Hydroxyacyl-[acyl-carrier protein] + NADP+ in the cytosol. 3-oxoacyl-[acyl-carrier-protein] reductase (n-C4:0) (EC 1.1.1.100), encoded by HMPREF9519_RS08690.
- (3R)-3-Hydroxyacyl-[acyl-carrier protein] => But-2-enoyl-[acyl-carrier protein] + H2O in the cytosol. 3-hydroxyacyl-[acyl-carrier-protein] dehydratase (n-C4:0) (EC 4.2.1.59), no gene assigned.
- But-2-enoyl-[acyl-carrier protein] + H+ + NADH => Butyryl-ACP (n-C4:0ACP) + NAD+ in the cytosol. enoyl-[acyl-carrier-protein] reductase (NADH) (n-C4:0) (EC 1.3.1.9), encoded by HMPREF9519_RS15575.
- Butyryl-ACP (n-C4:0ACP) + H+ + Malonyl-[acyl-carrier protein] => 3-Oxohexanoyl-[acyl-carrier protein] + acyl carrier protein + CO2 in the cytosol. 3-oxoacyl-[acyl-carrier-protein] synthase (n-C6:0) (EC 2.3.1.41), encoded by (HMPREF9519_RS15580 or HMPREF9519_RS08685) and HMPREF9519_RS08710.
- 3-Oxohexanoyl-[acyl-carrier protein] + H+ + NADPH <=> (R)-3-Hydroxyhexanoyl-[acyl-carrier protein] + NADP+ in the cytosol. 3-oxoacyl-[acyl-carrier-protein] reductase (n-C6:0) (EC 1.1.1.100), encoded by HMPREF9519_RS08690.
- (R)-3-Hydroxyhexanoyl-[acyl-carrier protein] => H2O + trans-Hex-2-enoyl-[acyl-carrier protein] in the cytosol. 3-hydroxyacyl-[acyl-carrier-protein] dehydratase (n-C6:0) (EC 4.2.1.59), no gene assigned.
- H+ + NADH + trans-Hex-2-enoyl-[acyl-carrier protein] => Hexanoyl-ACP (n-C6:0ACP) + NAD+ in the cytosol. enoyl-[acyl-carrier-protein] reductase (NADH) (n-C6:0) (EC 1.3.1.9), encoded by HMPREF9519_RS15575.
- H+ + Hexanoyl-ACP (n-C6:0ACP) + Malonyl-[acyl-carrier protein] => 3-Oxooctanoyl-[acyl-carrier protein] + acyl carrier protein + CO2 in the cytosol. 3-oxoacyl-[acyl-carrier-protein] synthase (n-C8:0) (EC 2.3.1.41), encoded by HMPREF9519_RS08710 and (HMPREF9519_RS08685 or HMPREF9519_RS15580).
- 3-Oxooctanoyl-[acyl-carrier protein] + H+ + NADPH <=> (R)-3-Hydroxyoctanoyl-[acyl-carrier protein] + NADP+ in the cytosol. 3-oxoacyl-[acyl-carrier-protein] reductase (n-C8:0) (EC 1.1.1.100), encoded by HMPREF9519_RS08690.
- (R)-3-Hydroxyoctanoyl-[acyl-carrier protein] => H2O + trans-Oct-2-enoyl-[acyl-carrier protein] in the cytosol. 3-hydroxyacyl-[acyl-carrier-protein] dehydratase (n-C8:0) (EC 4.2.1.59), no gene assigned.
- H+ + NADH + trans-Oct-2-enoyl-[acyl-carrier protein] => NAD+ + Octanoyl-ACP (n-C8:0ACP) in the cytosol. enoyl-[acyl-carrier-protein] reductase (NADH) (n-C8:0) (EC 1.3.1.9), encoded by HMPREF9519_RS15575.
- H+ + Malonyl-[acyl-carrier protein] + Octanoyl-ACP (n-C8:0ACP) => 3-Oxodecanoyl-[acyl-carrier protein] + acyl carrier protein + CO2 in the cytosol. 3-oxoacyl-[acyl-carrier-protein] synthase (n-C10:0) (EC 2.3.1.41), encoded by (HMPREF9519_RS08685 or HMPREF9519_RS15580) and HMPREF9519_RS08710.
- 3-Oxodecanoyl-[acyl-carrier protein] + H+ + NADPH <=> (R)-3-Hydroxydecanoyl-[acyl-carrier protein] + NADP+ in the cytosol. 3-oxoacyl-[acyl-carrier-protein] reductase (n-C10:0) (EC 1.1.1.100), encoded by HMPREF9519_RS08690.
- (R)-3-Hydroxydecanoyl-[acyl-carrier protein] => H2O + trans-Dec-2-enoyl-[acyl-carrier protein] in the cytosol. 3-hydroxyacyl-[acyl-carrier-protein] dehydratase (n-C10:0) (EC 4.2.1.59), no gene assigned.
- H+ + NADH + trans-Dec-2-enoyl-[acyl-carrier protein] => Decanoyl-ACP (n-C10:0ACP) + NAD+ in the cytosol. enoyl-[acyl-carrier-protein] reductase (NADH) (n-C10:0) (EC 1.3.1.9), encoded by HMPREF9519_RS15575.
- Decanoyl-ACP (n-C10:0ACP) + H+ + Malonyl-[acyl-carrier protein] => 3-Oxododecanoyl-[acyl-carrier protein] + acyl carrier protein + CO2 in the cytosol. 3-oxoacyl-[acyl-carrier-protein] synthase (n-C12:0) (EC 2.3.1.41), encoded by HMPREF9519_RS08710 and (HMPREF9519_RS08685 or HMPREF9519_RS15580).
- 3-Oxododecanoyl-[acyl-carrier protein] + H+ + NADPH <=> (R)-3-Hydroxydodecanoyl-[acyl-carrier protein] + NADP+ in the cytosol. 3-oxoacyl-[acyl-carrier-protein] reductase (n-C12:0) (EC 1.1.1.100), encoded by HMPREF9519_RS08690.
- (R)-3-Hydroxydodecanoyl-[acyl-carrier protein] => H2O + trans-Dodec-2-enoyl-[acyl-carrier protein] in the cytosol. 3-hydroxyacyl-[acyl-carrier-protein] dehydratase (n-C12:0) (EC 4.2.1.59), no gene assigned.
- H+ + NADH + trans-Dodec-2-enoyl-[acyl-carrier protein] => Dodecanoyl-ACP (n-C12:0ACP) + NAD+ in the cytosol. enoyl-[acyl-carrier-protein] reductase (NADH) (n-C12:0) (EC 1.3.1.9), encoded by HMPREF9519_RS15575.
- Dodecanoyl-ACP (n-C12:0ACP) + H+ + Malonyl-[acyl-carrier protein] => 3-Oxotetradecanoyl-[acyl-carrier protein] + acyl carrier protein + CO2 in the cytosol. 3-oxoacyl-[acyl-carrier-protein] synthase (n-C14:0) (EC 2.3.1.41), encoded by HMPREF9519_RS08710 and (HMPREF9519_RS15580 or HMPREF9519_RS08685).
- 3-Oxotetradecanoyl-[acyl-carrier protein] + H+ + NADPH <=> (R)-3-Hydroxytetradecanoyl-[acyl-carrier protein] + NADP+ in the cytosol. 3-oxoacyl-[acyl-carrier-protein] reductase (n-C14:0) (EC 1.1.1.100), encoded by HMPREF9519_RS08690.
- (R)-3-Hydroxytetradecanoyl-[acyl-carrier protein] => H2O + trans-Tetradec-2-enoyl-[acyl-carrier protein] in the cytosol. 3-hydroxyacyl-[acyl-carrier-protein] dehydratase (n-C14:0) (EC 4.2.1.59), no gene assigned.
- H+ + NADH + trans-Tetradec-2-enoyl-[acyl-carrier protein] => Myristoyl-ACP (n-C14:0ACP) + NAD+ in the cytosol. enoyl-[acyl-carrier-protein] reductase (NADH) (n-C14:0) (EC 1.3.1.9), encoded by HMPREF9519_RS15575.
- H+ + Malonyl-[acyl-carrier protein] + Myristoyl-ACP (n-C14:0ACP) => 3-Oxohexadecanoyl-[acyl-carrier protein] + acyl carrier protein + CO2 in the cytosol. 3-oxoacyl-[acyl-carrier-protein] synthase (n-C16:0) (EC 2.3.1.41), encoded by (HMPREF9519_RS15580 or HMPREF9519_RS08685) and HMPREF9519_RS08710.
- 3-Oxohexadecanoyl-[acyl-carrier protein] + H+ + NADPH <=> R-3-hydroxypalmitoyl-[acyl-carrier protein] + NADP+ in the cytosol. 3-oxoacyl-[acyl-carrier-protein] reductase (n-C16:0) (EC 1.1.1.100), encoded by HMPREF9519_RS08690.
- R-3-hydroxypalmitoyl-[acyl-carrier protein] => H2O + trans-Hexadec-2-enoyl-[acyl-carrier protein] in the cytosol. 3-hydroxyacyl-[acyl-carrier-protein] dehydratase (n-C16:0) (EC 4.2.1.59), no gene assigned.
- H+ + NADH + trans-Hexadec-2-enoyl-[acyl-carrier protein] => NAD+ + Palmitoyl-ACP (n-C16:0ACP) in the cytosol. enoyl-[acyl-carrier-protein] reductase (NADH) (n-C16:0) (EC 1.3.1.9), encoded by HMPREF9519_RS15575.
- H+ + Malonyl-[acyl-carrier protein] + Palmitoyl-ACP (n-C16:0ACP) => 3-Oxooctadecanoyl-[acyl-carrier protein] + acyl carrier protein + CO2 in the cytosol. 3-oxoacyl-[acyl-carrier-protein] synthase (n-C18:0) (EC 2.3.1.41), encoded by (HMPREF9519_RS08685 or HMPREF9519_RS15580) and HMPREF9519_RS08710.
- 3-Oxooctadecanoyl-[acyl-carrier protein] + H+ + NADPH <=> (R)-3-Hydroxyoctadecanoyl-[acyl-carrier protein] + NADP+ in the cytosol. 3-oxoacyl-[acyl-carrier-protein] reductase (n-C18:0) (EC 1.1.1.100), encoded by HMPREF9519_RS08690.
- (R)-3-Hydroxyoctadecanoyl-[acyl-carrier protein] => H2O + trans-octadec-2-enoyl-[acyl-carrier protein] in the cytosol. 3-hydroxyacyl-[acyl-carrier-protein] dehydratase (n-C18:0) (EC 4.2.1.59), no gene assigned.
- H+ + NADH + trans-octadec-2-enoyl-[acyl-carrier protein] => NAD+ + Octadecanoyl-ACP (n-C18:0ACP) in the cytosol. enoyl-[acyl-carrier-protein] reductase (NADH) (n-C18:0) (EC 1.3.1.9), encoded by HMPREF9519_RS15575.

Subsystem: Fatty acid synthesis